Phenylalanine, tyrosine and tryptophan biosynthesis in Schleiferilactobacillus shenzhenensis
Subsystem of Lactobacillus shenzhenensis LY-73 (Tjmoutinho/Lactobacillus), a genome-scale metabolic model of Schleiferilactobacillus shenzhenensis. It holds 4 reactions and 4 genes.
The model file names no subsystems; reactions are grouped by the subsystem or pathway that their identifiers have in BiGG, VMH, KEGG or MetaCyc, so a group may be only a fragment of its pathway.

- Indoleglycerol phosphate <=> Glyceraldehyde3-phosphate + indol in the cytosol. (1S,2R)-1-C-(indol-3-yl)glycerol 3-phosphate D-glyceraldehyde-3-phosphate-lyase (EC 4.1.2.8, 4.2.1.20), encoded by 1231336_._3_._peg_._519 and 1231336_._3_._peg_._520.
- L-Serine + indol => H2O + L-Tryptophan in the cytosol. L-serine hydro-lyase (adding indole; L-tryptophan-forming) (EC 4.2.1.122, 4.2.1.20), encoded by 1231336_._3_._peg_._519 and 1231336_._3_._peg_._520.
- ATP + Shikimate <=> ADP + H+ + 3-phosphoshikimate in the cytosol. ATP:shikimate 3-phosphotransferase (EC 2.7.1.71), encoded by 1231336_._3_._peg_._360.
- 5-O--1-Carboxyvinyl-3-phosphoshikimate => Phosphate + Chorismate in the cytosol. 5-O-(1-Carboxyvinyl)-3-phosphoshikimate phosphate-lyase (chorismate-forming) (EC 4.2.3.5), encoded by 1231336_._3_._peg_._362.